S1SBMLmodel (Benjamin-Reyes-S/Microbiome_Knowledge_Graph_Use_Cases): FA metabolism
Organism: Homo sapiens
23 reactions and 23 genes.

- H2O + Palmitoyl-CoA + Ubiquinone -> Ubiquinol + (S)-3-Hydroxyhexadecanoyl-CoA in the mitochondrion. ACADLC16 MitoCore Palmitoyl-CoA + Q --> trans-Hexadec-2-enoyl-CoA + QH2 (EC 1.3.8.8, 1.5.5.1), encoded by (ACADL and ETFDH) or ACADVL or ACADL or ACADM or ACAD9.
- (S)-3-Hydroxyhexadecanoyl-CoA + H2O + NAD + CoA <-> NADH + H + Tetradecanoyl-CoA + Acetyl-CoA in the mitochondrion. MTPC16 MitoCore trans-Hexadec-2-enoyl-CoA + H2O + NAD+ + CoA -> Tetradecanoyl-CoA + NADH + Acetyl-CoA (EC 4.2.1.74, 1.1.1.211, 2.3.1.16), encoded by (HADHA and HADHB) or (ACAA1 and MYO5B).
- trans-Tetradec-2-enoyl-CoA + H2O + NAD + CoA <-> NADH + H + Lauroyl-CoA + Acetyl-CoA in the mitochondrion. MTPC14 MitoCore trans-Hexadec-2-enoyl-CoA + H2O + NAD+ + CoA -> Lauroyl-CoA + NADH + Acetyl-CoA (EC 4.2.1.74, 1.1.1.211, 2.3.1.16), encoded by (HADHA and HADHB) or (ACAA1 and MYO5B).
- Acetyl-CoA + Decanoyl-CoA <-> CoA + 3-Oxododecanoyl-CoA in the mitochondrion. r0724 Decanoyl-CoA + Acetyl-CoA --> CoA + 3-Oxododecanoyl-CoA (EC 2.3.1.16), encoded by ACAA2 or (ACAA1 and MYO5B).
- NAD + (S)-3-Hydroxydodecanoyl-CoA <-> H + NADH + 3-Oxododecanoyl-CoA in the mitochondrion. r0722 (S)-3-Hydroxydodecanoyl-CoA + NAD+ --> 3-Oxododecanoyl-CoA + NADH + H+ (EC 1.1.1.35), encoded by HADH or (ACAA1 and EHHADH and HSD17B4).
- Acetyl-CoA + Octanoyl-CoA <-> CoA + 3-Oxodecanoyl-CoA in the mitochondrion. r0634 Octanoyl-CoA + Acetyl-CoA --> CoA + 3-Oxodecanoyl-CoA (EC 2.3.1.16), encoded by ACAA2 or (ACAA1 and MYO5B).
- (S)-Hydroxydecanoyl-CoA + NAD <-> 3-Oxodecanoyl-CoA + NADH + H in the mitochondrion. r0726 (S)-Hydroxydecanoyl-CoA + NAD+ --> 3-Oxodecanoyl-CoA + NADH + H+ (EC 1.1.1.35), encoded by HADH or (ACAA1 and EHHADH and HSD17B4).
- CoA + 3-Oxooctanoyl-CoA <-> Hexanoyl-CoA + Acetyl-CoA in the mitochondrion. r0732 CoA + 3-Oxooctanoyl-CoA  --> Hexanoyl-CoA + Acetyl-CoA (EC 2.3.1.16, 2.3.1.9), encoded by ACAA2 or (ACAA1 and MYO5B).
- Hexanoyl-CoA + Ubiquinone -> trans-Hex-2-enoyl-CoA + Ubiquinol in the mitochondrion. r1450 Hexanoyl-CoA + Q --> trans-Hex-2-enoyl-CoA + QH2 (EC 1.3.8.7, 1.5.5.1), encoded by (ACADM and ETFDH) or ACOX3 or ACOX1 or ACADSB.
- trans-Hex-2-enoyl-CoA + H2O <-> (S)-Hydroxyhexanoyl-CoA in the mitochondrion. r0734 trans-Hex-2-enoyl-CoA + H2O --> (S)-Hydroxyhexanoyl-CoA (EC 4.2.1.17, 4.2.1.74), encoded by ECHS1 or (HADHA and EHHADH and ECI1 and ECI2).
- (S)-Hydroxyhexanoyl-CoA + NAD <-> 3-Oxohexanoyl-CoA + NADH + H in the mitochondrion. r0733 (S)-Hydroxyhexanoyl-CoA + NAD+ --> 3-Oxohexanoyl-CoA + NADH + H+ (EC 1.1.1.35, 1.1.1.211), encoded by HADH or (ACAA1 and EHHADH and HSD17B4).
- CoA + 3-Oxohexanoyl-CoA <-> Acetyl-CoA + Butanoyl-CoA in the mitochondrion. r0287 CoA + 3-Oxohexanoyl-CoA --> Acetyl-CoA + Butanoyl-CoA (EC 2.3.1.16, 2.3.1.9), encoded by ACAA2 or (ACAA1 and MYO5B).
- Butanoyl-CoA + Ubiquinone -> Crotonoyl-CoA + Ubiquinol in the mitochondrion. r1446 Butanoyl-CoA + Q --> QH2 + Crotonoyl-CoA (EC 1.3.8.1, 1.5.5.1), encoded by (ACADS and ETFDH) or ACADM or ACADS or ACAD8 or ACAD9 or ACADSB or ACAD11.
- (S)-3-Hydroxybutanoyl-CoA <-> H2O + Crotonoyl-CoA in the mitochondrion. ECOAH1m (S)-3-Hydroxybutanoyl-CoA --> Crotonoyl-CoA + H2O (EC 4.2.1.17, 4.2.1.116, 4.2.1.150, 4.2.1.55), encoded by ECHS1.
- Lauroyl-CoA + Ubiquinone -> Ubiquinol + 2-trans-Dodecenoyl-CoA in the mitochondrion. r1447 Lauroyl-CoA + Q --> 2-trans-Dodecenoyl-CoA + QH2 (EC 1.3.8.7, 1.5.5.1), encoded by (ACADM and ETFDH) or ACADVL or ACADL or ACADM or ACAD9.
- (S)-3-Hydroxydodecanoyl-CoA <-> H2O + 2-trans-Dodecenoyl-CoA in the mitochondrion. r0660 (S)-3-Hydroxydodecanoyl-CoA --> 2-trans-Dodecenoyl-CoA + H2O (EC 4.2.1.17), encoded by ECHS1 or (HADHA and EHHADH and ECI1 and ECI2).
- H2O + Ubiquinone + Tetradecanoyl-CoA -> Ubiquinol + trans-Tetradec-2-enoyl-CoA in the mitochondrion. ACADLC14 MitoCore Tetradecanoyl-CoA + Q --> trans-Tetradec-2-enoyl-CoA + QH2 (EC 1.3.8.8, 1.5.5.1), encoded by (ACADL and ETFDH) or ACADVL or ACOX3 or ACADL or ACADM or ACOX1 or ACAD9.
- Decanoyl-CoA + Ubiquinone -> Ubiquinol + trans-Dec-2-enoyl-CoA in the mitochondrion. r1451 Decanoyl-CoA + Q -->trans-Dec-2-enoyl-CoA + QH2 (EC 1.3.8.7, 1.5.5.1), encoded by (ACADM and ETFDH) or ACOX3 or ACOX1 or ACADM or ACAD9.
- (S)-Hydroxydecanoyl-CoA <-> H2O + trans-Dec-2-enoyl-CoA in the mitochondrion. r0728 (S)-Hydroxydecanoyl-CoA --> trans-Dec-2-enoyl-CoA + H2O (EC 4.2.1.17), encoded by ECHS1 or (HADHA and EHHADH and ECI1 and ECI2).
- Octanoyl-CoA + Ubiquinone -> trans-Oct-2-enoyl-CoA + Ubiquinol in the mitochondrion. r1448 Octanoyl-CoA + Q --> trans-Oct-2-enoyl-CoA + QH2 (EC 1.3.8.7, 1.5.5.1), encoded by (ACADM and ETFDH) or ACOX3 or ACOX1 or ACADM or ACAD9.
- trans-Oct-2-enoyl-CoA + H2O <-> (S)-3-Hydroxyoctanoyl-CoA in the mitochondrion. r0731 trans-Oct-2-enoyl-CoA + H2O --> (S)-Hydroxyoctanoyl-CoA (EC 4.2.1.17, 4.2.1.74), encoded by ECHS1 or (HADHA and EHHADH and ECI1 and ECI2).
- (S)-3-Hydroxyoctanoyl-CoA + NAD <-> 3-Oxooctanoyl-CoA + NADH + H in the mitochondrion. r0730 (S)-Hydroxyoctanoyl-CoA + NAD+ --> 3-Oxooctanoyl-CoA + NADH + H+ (EC 1.1.1.35, 1.1.1.211), encoded by HADH or (ACAA1 and EHHADH and HSD17B4).
- H + NADH + Acetoacetyl-CoA <-> NAD + (S)-3-Hydroxybutanoyl-CoA in the mitochondrion. HACD1m Acetoacetyl-CoA + NADH + H+ --> (S)-3-Hydroxybutanoyl-CoA + NAD+ (EC 1.1.1.35, 1.1.1.178, 1.1.1.211), encoded by HADH or (HSD17B10 and HADHA and HADH).